One subsystem of AGORA2 Actinomyces sp ICM47, a genome-scale metabolic model of Actinomyces sp ICM47, version 2.01: 11 reactions and 10 genes.

1. NAD Kinase, EC 2.7.1.23
   ATP + NAD+ → ADP + H+ + NADP+  (cytosol)
   Genes: HMPREF1136_RS09100

2. NAD kinase (dTTP), EC 2.7.1.23
   dTTP + NAD+ → dTDP + H+ + NADP+  (cytosol)
   Genes: HMPREF1136_RS09100

3. Purine-Nucleoside Phosphorylase, EC 2.4.2.-, 2.4.2.1
   phosphate + N-Ribosylnicotinamide ⇌ H+ + Nicotinamide + alpha-D-Ribose 1-phosphate  (cytosol)
   Genes: HMPREF1136_RS00680 or HMPREF1136_RS07055

4. nicotinamidase, EC 3.5.1.19
   H2O + Nicotinamide → Nicotinate + Ammonium  (cytosol)
   Genes: HMPREF1136_RS04470

5. NAPRTase, EC 2.4.2.11
   H+ + Nicotinate + 5-Phospho-alpha-D-ribose 1-diphosphate → Nicotinate D-ribonucleotide + Diphosphate  (cytosol)
   Genes: HMPREF1136_RS02800

6. Nicotinate-Nucleotide Adenylyltransferase, EC 2.7.7.1, 2.7.7.18
   ATP + H+ + Nicotinate D-ribonucleotide → Deamino-NAD+ + Diphosphate  (cytosol)
   Genes: HMPREF1136_RS09600

7. NAD synthase (nh3), EC 6.3.1.5, 6.3.5.1
   ATP + Deamino-NAD+ + Ammonium → AMP + H+ + NAD+ + Diphosphate  (cytosol)
   Genes: HMPREF1136_RS09445

8. NAD Synthase (Glutamine-Hydrolysing), EC 6.3.5.1
   ATP + Deamino-NAD+ + L-glutamine + H2O → AMP + L-glutamate + H+ + NAD+ + Diphosphate  (cytosol)
   Genes: HMPREF1136_RS09445

9. Nicotinate-nucleotide dimethylbenzimidazole phosphoribosyltransferase, EC 2.4.2.21
   5,6-Dimethylbenzimidazole + Nicotinate D-ribonucleotide → N1-(5-Phospho-alpha-D-ribosyl)-5,6-dimethylbenzimidazole + H+ + Nicotinate  (cytosol)

10. nucleotide phosphatase, EC 2.4.2.1
   H+ + Nicotinate + alpha-D-Ribose 1-phosphate ⇌ Nicotinate D-ribonucleoside + phosphate  (cytosol)
   Genes: HMPREF1136_RS07055 or HMPREF1136_RS00680

11. Nicotinate D-Ribonucleotide Phosphohydrolase, EC 3.1.3.-, 3.1.3.5
   H2O + Nicotinate D-ribonucleotide → Nicotinate D-ribonucleoside + phosphate  (cytosol)
   Genes: HMPREF1136_RS00930 or HMPREF1136_RS07010 or HMPREF1136_RS07005

Subsystem: NAD metabolism